One subsystem of AGORA2 Streptococcus mutans TCI 222, a genome-scale metabolic model of Streptococcus mutans TCI 222, version 2.01: 6 reactions and 11 genes.

1. Ferroxidase, EC 1.16.3.1
   4 Fe2+ + 4 H+ + O2 -> 4 Fe3+ + 2 H2O  (cytosol)
   Genes: KA9_RS0102405

2. GTP diphosphokinase, EC 2.7.6.5
   ATP + GTP -> AMP + Guanosine 3-diphosphate 5-triphosphate + H+  (cytosol)
   Genes: KA9_RS0108905 or (yjbM [WP_002262292.1] or KA9_RS0104070 or I6L88_RS08180 [WP_002266259.1] or KA9_RS0104625)

3. 5-Nucleotidase (dTMP), EC 3.1.3.35, 3.1.3.5, 3.1.3.89
   H2O + NMN -> phosphate + N-Ribosylnicotinamide  (cytosol)
   Genes: KA9_RS0105350

4. Riboflavin Kinase, EC 2.7.1.26
   ATP + Riboflavin -> ADP + FMN + H+  (cytosol)
   Genes: KA9_RS0105075 and KA9_RS0105075

5. FMN Adenylyltransferase, EC 2.7.7.2
   ATP + FMN + H+ -> FAD + Diphosphate  (cytosol)
   Genes: KA9_RS0105075 and KA9_RS0105075

6. FMN reductase, EC 1.5.1.29
   FMN + H+ + NADH -> Reduced FMN + NAD+  (cytosol)
   Genes: I6L88_RS03970 [WP_002264275.1] or I6L88_RS03975 [WP_002262251.1] or I6L88_RS09460 [WP_002263481.1]

Genes: KA9_RS0102405, KA9_RS0105075, I6L88_RS03970, I6L88_RS03975, I6L88_RS09460, KA9_RS0108905, yjbM, KA9_RS0104070, I6L88_RS08180, KA9_RS0104625, KA9_RS0105350

Subsystem: Vitamin B2 metabolism